blankName (kaist-sbml/BtaSBML2964): Metabolism of other amino acids
Organism: Homo sapiens
23 reactions and 28 genes.

- ATP + H+ + selenate => adenylylselenate + PPi in the cytosol. ATP:selenate adenylyltransferase (EC 2.7.7.4), encoded by PAPSS1 or PAPSS2.
- adenylylselenate + ATP => 3-phosphoadenylylselenate + ADP + H+ in the cytosol. ATP:adenylylsulfate 3'-phosphotransferase (EC 2.7.1.25), encoded by PAPSS1 or PAPSS2.
- 3-phosphoadenylylselenate + NADPH => H+ + NADP+ + PAP + selenite in the cytosol. MAR07130, no gene assigned.
- 4 H+ + 3 NADPH + selenite <=> 3 H2O + 3 NADP+ + selenide in the cytosol. hydrogen selenide:NADP+ oxidoreductase (EC 1.8.1.9), encoded by TXNRD2 or TXNRD3 or TXNRD1.
- ATP + H2O + selenide => AMP + Pi + selenophosphate in the cytosol. ATP:selenide, water phosphotransferase (EC 2.7.9.3), encoded by SEPHS1 or SEPHS2.
- alanine + H+ + pyridoxal-phosphate + selenide <=> pyridoxine-phosphate + selenocysteine in the cytosol. L-selenocysteine selenide-lyase (L-alanine-forming) (EC 4.4.1.16), encoded by SCLY.
- H2O + selenocystathionine <=> 2-oxobutyrate + H+ + NH3 + selenocysteine in the cytosol. Selenocystathionine Lysteine-lyase (deaminating) (EC 4.4.1.1), encoded by CTH.
- H2O + selenomethionine <=> 2-oxobutyrate + H+ + methaneselenol + NH3 in the cytosol. Selenomethionine methanethiol-lyase (deaminating) (EC 4.4.1.1), encoded by CTH.
- H+ + SAH + se-methyl-L-selenocysteine <=> SAM + selenocysteine in the cytosol. S-Adenosyl-L-methionine:thiol S-methyltransferase (EC 2.1.1.9), no gene assigned.
- H2O + selenocystathionine => selenohomocysteine + serine in the cytosol. L-Serine hydro-lyase (adding homocysteine) (EC 4.2.1.22), encoded by CBS.
- H2O + se-adenosyl-L-selenohomocysteine <=> adenosine + selenohomocysteine in the cytosol. Se-Adenosylselenohomocysteine hydrolase (EC 3.3.1.1), encoded by AHCY or AHCYL1.
- H+ + NADPH + O2 + selenomethionine => H2O + NADP+ + selenomethionine-se-oxide in the cytosol. MAR07138 (EC 1.14.13.8), encoded by FMO3 or FMO1 or FMO4 or FMO2 or FMO5. PMID 17173378, 15037206.
- ATP + H2O + selenomethionine <=> Pi + PPi + se-adenosylselenomethionine in the cytosol. ATP:L-selenomethione S-adenosyltransferase (EC 2.5.1.6), encoded by MAT2B or MAT1A or MAT2A.
- H2O + se-methyl-L-selenocysteine => H+ + methaneselenol + NH3 + pyruvate in the cytosol. Se-methyl-L-selenocysteine methaneselenol-lyase (deaminating (EC 4.4.1.16), encoded by SCLY.
- ATP + selenomethionine + tRNA(met) => AMP + PPi + selenomethionyl-tRNA(met) in the cytosol. Selenomethionine:tRNAMet ligase (AMP-forming) (EC 6.1.1.10), encoded by MARS1 or MARS2.
- D-alanine + H2O + O2 => H+ + H2O2 + NH3 + pyruvate in the peroxisome. D-alanine:oxygen oxidoreductase (deaminating) (EC 1.4.3.3), encoded by DAO.
- DNA + se-adenosylselenomethionine => DNA-5-methylcytosine + H+ + se-adenosyl-L-selenohomocysteine in the nucleus. MAR08640 (EC 2.1.1.37), encoded by (DNMT3B and DNMT1) or TRDMT1 or DNMT3A or DNMT3L.
- D-arginine + H2O + O2 => 5-guanidino-2-oxopentanoate + H+ + H2O2 + NH3 in the peroxisome. D-Arginine:oxygen oxidoreductase (deaminating) (EC 1.4.3.3), encoded by DAO.
- D-ornithine + H2O + O2 => 5-amino-2-oxopentanoic acid + H+ + H2O2 + NH3 in the peroxisome. D-Ornithine:oxygen oxidoreductase (deaminating) (EC 1.4.3.3), encoded by DAO.
- 5-methyl-THF + selenohomocysteine => H+ + THF + selenomethionine in the nucleus. Methionine Synthase (EC 2.1.1.13), no gene assigned.
- 5-methyl-THF + selenohomocysteine => H+ + selenomethionine + THF in the endoplasmic reticulum. Methionine Synthase (EC 2.1.1.13), no gene assigned.
- H+ + NADPH + O2 + selenomethionine => H2O + NADP+ + selenomethionine-se-oxide in the endoplasmic reticulum. Flavin-Containing Monooxygenase (EC 1.14.13.8), encoded by FMO3 or FMO1 or FMO4 or FMO2 or FMO5.
- H+ + hypotaurine + NADH + O2 => H2O + NAD+ + taurine in the cytosol. MAR13083, encoded by FMO1. PMID 32156684.

Genes: PAPSS1, PAPSS2, TXNRD2, TXNRD3, TXNRD1, SEPHS1, SEPHS2, SCLY, CTH, CBS, AHCY, AHCYL1, FMO3, FMO1, FMO4, FMO2, FMO5, MAT2B, MAT1A, MAT2A, MARS1, MARS2, DAO, DNMT3B, DNMT1, TRDMT1, DNMT3A, DNMT3L